Aminosugar metabolism in Leptotrichia wadei KA00185
Subsystem of AGORA2 Leptotrichia wadei KA00185, a genome-scale metabolic model of Leptotrichia wadei KA00185, version 2.01. It holds 8 reactions and 8 genes.
Reactions are grouped by the subsystem they have in other AGORA2 strains.

- N-acetyl-D-mannosamine 6-phosphate(2-) ⇌ N-acetyl-D-glucosamine 6-phosphate(2-) in the cytoplasm. N-acetylmannosamine 6-phosphate epimerase (EC 5.1.3.9), encoded by HMPREF3180_RS04435.
- N-acetyl-D-glucosamine 6-phosphate(2-) + H2O → Acetate + D-Glucosamine 6-phosphate in the cytoplasm. N-Acetylglucosamine-6-Phosphate Deacetylase (EC 3.5.1.25), encoded by HMPREF3180_RS03220.
- D-Glucosamine 6-phosphate + H2O → D-Fructose 6-phosphate + Ammonium in the cytoplasm. Glucosamine-6-Phosphate Deaminase (EC 3.5.99.6), encoded by HMPREF3180_RS03225.
- D-Fructose 6-phosphate + L-glutamine → D-Glucosamine 6-phosphate + L-glutamate in the cytoplasm. Glutamine-Fructose-6-Phosphate Transaminase (EC 2.6.1.16), encoded by HMPREF3180_RS01460.
- N-Acetyl-D-glucosamine 1-phosphate + H+ + UTP → Diphosphate + UDP-N-acetyl-alpha-D-glucosamine(2-) in the cytoplasm. UDP-N-Acetylglucosamine Diphosphorylase (EC 2.7.7.23), encoded by HMPREF3180_RS11100 and HMPREF3180_RS11100.
- UDP-N-acetyl-alpha-D-glucosamine(2-) ⇌ UDP-N-acetyl-D-galactosamine(2-) in the cytoplasm. UDP-N-Acetylglucosamine 4-Epimerase (EC 5.1.3.7), encoded by HMPREF3180_RS00590.
- (R)-3-Hydroxytetradecanoyl-[acyl-carrier protein] + UDP-N-acetyl-alpha-D-glucosamine(2-) ⇌ acyl carrier protein + UDP-3-O-(3-hydroxytetradecanoyl)-N-acetylglucosamine in the cytoplasm. UDP-N-acetylglucosamine acyltransferase (EC 2.3.1.129), encoded by HMPREF3180_RS05280.
- Phosphoenolpyruvate + UDP-N-acetyl-alpha-D-glucosamine(2-) ⇌ phosphate + UDP-N-acetyl-3-O-(1-carboxyvinyl)-D-glucosamine in the cytoplasm. UDP-N-acetylglucosamine 1-carboxyvinyltransferase (EC 2.5.1.7), encoded by HMPREF3180_RS07925.